Path2Models BMID000000141616: genome-scale metabolic model of Flavobacterium psychrophilum (strain JIP02/86 / ATCC 49511)
Generated automatically from KEGG and MetaCyc with the SuBliMinaL Toolbox for the Path2Models project (PMID 24180668). The file also holds 1152 placeholder transport steps without genes, one for each metabolite, which are not listed.

The model has 1064 reactions, 2244 metabolites and 556 genes. Metabolites by compartment: intracellular 1106, extracellular 1105, biomass 33.
The model assigns no subsystems; reactions are grouped by the KEGG pathway of their KEGG reaction, so a group may be only a fragment of its pathway. Arrows are two-way because the pipeline did not curate directions.

Subsystems (reactions, genes):
- Reactions with no subsystem: 270, 95
- Purine metabolism: 74, 54
- Pyrimidine metabolism: 65, 55
- Fatty acid biosynthesis: 46, 21
- Pyruvate metabolism: 29, 33
- Glycolysis / Gluconeogenesis: 28, 33
- Phenylalanine, tyrosine and tryptophan biosynthesis: 28, 25
- Arginine and proline metabolism: 26, 15
- Citrate cycle (TCA cycle): 25, 24
- Glycine, serine and threonine metabolism: 24, 26
- Carbon fixation pathways in prokaryotes: 24, 40
- One carbon pool by folate: 24, 13
- Valine, leucine and isoleucine degradation: 23, 28
- Amino sugar and nucleotide sugar metabolism: 22, 22
- Alanine, aspartate and glutamate metabolism: 22, 21
- Cysteine and methionine metabolism: 22, 22
- Folate biosynthesis: 22, 11
- Aminoacyl-tRNA biosynthesis: 22, 25
- Porphyrin and chlorophyll metabolism: 22, 21
- Carotenoid biosynthesis: 21, 4
- Methane metabolism: 19, 24
- Carbon fixation in photosynthetic organisms: 19, 21
- Histidine metabolism: 19, 18
- Glyoxylate and dicarboxylate metabolism: 18, 17
- Fatty acid degradation: 18, 11
- Pantothenate and CoA biosynthesis: 18, 19
- Tryptophan metabolism: 16, 15
- Valine, leucine and isoleucine biosynthesis: 16, 11
- Ubiquinone and other terpenoid-quinone biosynthesis: 15, 13
- Pentose phosphate pathway: 14, 14
- Peptidoglycan biosynthesis: 14, 12
- Biotin metabolism: 14, 16
- Butanoate metabolism: 13, 20
- Fatty acid elongation: 13, 5
- Glycerophospholipid metabolism: 13, 10
- Nicotinate and nicotinamide metabolism: 13, 9
- Terpenoid backbone biosynthesis: 12, 13
- Lysine biosynthesis: 12, 10
- Phenylalanine metabolism: 12, 12
- Lipopolysaccharide biosynthesis: 12, 15
- Thiamine metabolism: 12, 10
- Fructose and mannose metabolism: 11, 11
- Riboflavin metabolism: 10, 6
- Propanoate metabolism: 9, 14
- Biosynthesis of unsaturated fatty acids: 8, 11
- Tyrosine metabolism: 8, 9
- Vitamin B6 metabolism: 8, 4
- Lysine degradation: 7, 12
- Selenocompound metabolism: 7, 6
- Glutathione metabolism: 7, 5
- Galactose metabolism: 6, 4
- Benzoate degradation: 6, 8
- D-Glutamine and D-glutamate metabolism: 6, 9
- Nitrogen metabolism: 6, 8
- Cyanoamino acid metabolism: 5, 8
- Starch and sucrose metabolism: 4, 4
- beta-Alanine metabolism: 4, 6
- Polyketide sugar unit biosynthesis: 4, 7
- Streptomycin biosynthesis: 4, 7
- Glycerolipid metabolism: 4, 6
- Lipoic acid metabolism: 4, 2
- Pentose and glucuronate interconversions: 3, 4
- Ascorbate and aldarate metabolism: 3, 3
- Synthesis and degradation of ketone bodies: 3, 6
- Taurine and hypotaurine metabolism: 3, 5
- Glucosinolate biosynthesis: 3, 5
- Geraniol degradation: 3, 2
- Phosphonate and phosphinate metabolism: 3, 3
- Arachidonic acid metabolism: 3, 2
- alpha-Linolenic acid metabolism: 3, 1
- Polycyclic aromatic hydrocarbon degradation: 3, 1
- Chloroalkane and chloroalkene degradation: 3, 2
- Phenylpropanoid biosynthesis: 3, 1
- C5-Branched dibasic acid metabolism: 2, 4
- Penicillin and cephalosporin biosynthesis: 2, 2
- Styrene degradation: 2, 3
- Isoquinoline alkaloid biosynthesis: 2, 3
- Tropane, piperidine and pyridine alkaloid biosynthesis: 2, 3
- D-Alanine metabolism: 2, 3
- Limonene and pinene degradation: 2, 3
- Aminobenzoate degradation: 2, 2
- Monoterpenoid biosynthesis: 2, 0
- Inositol phosphate metabolism: 1, 1
- Biosynthesis of siderophore group nonribosomal peptides: 1, 1
- Sulfur metabolism: 1, 2
- Novobiocin biosynthesis: 1, 3
- Caprolactam degradation: 1, 2
- Benzoxazinoid biosynthesis: 1, 1
- Biosynthesis of vancomycin group antibiotics: 1, 2
- Tetracycline biosynthesis: 1, 4
- Aflatoxin biosynthesis: 1, 4
- Ethylbenzene degradation: 1, 2
- Linoleic acid metabolism: 1, 1
- Zeatin biosynthesis: 1, 1
- N-Glycan biosynthesis: 1, 2
- Biosynthesis of ansamycins: 1, 2
- Dioxin degradation: 1, 0
- Xylene degradation: 1, 0

Biomass reaction BIOMASS_REACTION: glycine + L-tyrosine zwitterion + L-aspartate(1-) + L-lysinium(1+) + L-threonine zwitterion + L-isoleucine zwitterion + L-leucine zwitterion + L-valine zwitterion + L-argininium(1+) + L-asparagine zwitterion + glutamate(1-) + L-glutamine zwitterion + L-proline + L-histidine zwitterion + L-alanine zwitterion + L-serine + L-cysteine zwitterion + L-methionine zwitterion + L-phenylalanine + L-tryptophan zwitterion + AMP + GMP(3-) + CMP + UMP(2-) + dAMP + dGMP(2-) + dCMP(2-) + dTMP + glycogen + ATP => ADP + phosphate + biomass